iEC1356_Bl21DE3 with protein synthesis (Gotsmy/FBA-Hyb): Oxidative Phosphorylation
Organism: an organism or community that the file does not name
8 reactions and 42 genes.
The model file names no subsystems; reactions are grouped by the subsystem or pathway that their identifiers have in BiGG, VMH, KEGG or MetaCyc, so a group may be only a fragment of its pathway.

reaction | equation | compartment | EC | gene rule | PMID
ATP synthase (four protons for one ATP) (periplasm) | ADP [cytosol] + 4 H+ [periplasm] + Phosphate [cytosol] → ATP [cytosol] + H2O [cytosol] + 3 H+ [cytosol] | several | 3.6.3.14 | (ECD_RS18900 and ECD_RS18905 and ECD_RS18910 and atpC [ECD_RS18875] and ECD_RS18880 and ECD_RS18885 and ECD_RS18890 and ECD_RS18895 and ECD_RS18915) or (ECD_RS18900 and ECD_RS18905 and ECD_RS18910 and atpC [ECD_RS18875] and ECD_RS18880 and ECD_RS18885 and ECD_RS18890 and ECD_RS18895) | -
Cytochrome oxidase bo3 (ubiquinol-8: 4 protons) (periplasm) | 4 H+ [cytosol] + 0.5 O2 [cytosol] + Ubiquinol-8 [cytosol] → H2O [cytosol] + 4 H+ [periplasm] + Ubiquinone-8 [cytosol] | several | - | ECD_RS01990 and ECD_RS01995 and ECD_RS02000 and ECD_RS02005 | -
Formate dehydrogenase (quinone-8) (periplasm) | Formate [periplasm] + 2 H+ [cytosol] + Ubiquinone-8 [cytosol] → CO2 [periplasm] + H+ [periplasm] + Ubiquinol-8 [cytosol] | several | - | (ECD_RS19790 and ECD_RS19795 and FdoG [ECD_03779]) or (FdnG [ECD_01432] and ECD_RS07630 and ECD_RS07635) | -
NADH dehydrogenase (ubiquinone-8 & 3 protons) (periplasm) | 4 H+ [cytosol] + NADH [cytosol] + Ubiquinone-8 [cytosol] → 3 H+ [periplasm] + NAD+ [cytosol] + Ubiquinol-8 [cytosol] | several | 1.6.5.3 | ECD_RS11415 and ECD_RS11420 and ECD_RS11425 and ECD_RS11430 and ECD_RS11435 and ECD_RS11440 and ECD_RS11445 and ECD_RS11450 and ECD_RS11455 and ECD_RS11460 and ECD_RS11465 and ECD_RS11470 and ECD_RS11475 | -
NAD transhydrogenase | NAD+ + NADPH → NADH + NADP+ | cytosol | 1.6.1.3, 1.6.1.2, 1.6.1.1 | ECD_RS20170 or (ECD_RS08250 and ECD_RS08255) | -
Succinate dehydrogenase (irreversible) | Ubiquinone-8 + Succinate → Fumarate + Ubiquinol-8 | cytosol | - | sdhC [ECD_RS03500] and ECD_RS03505 and ECD_RS03510 and sdhB [ECD_RS03515] | -
Thioredoxin reductase (NADPH) | H+ + NADPH + Oxidized thioredoxin → NADP+ + Reduced thioredoxin | cytosol | 1.8.1.9, 1.6.4.5 | (ECD_RS19125 and ECD_RS04745) or (ECD_RS04745 and ECD_RS12890) | -
Polyphosphate kinase | ADP + Diphosphate → ATP + Phosphate | cytosol | - | - | -